Path2Models BMID000000140316: Aminoacyl-tRNA biosynthesis
Organism: Bartonella bacilliformis (strain ATCC 35685 / KC583)
25 reactions and 50 genes.
The model assigns no subsystems; reactions are grouped by the KEGG pathway of their KEGG reaction, so a group may be only a fragment of its pathway. Arrows are two-way because the pipeline did not curate directions.

reaction | equation | compartment | EC | gene rule | PMID
MNXR55425_i: 10-Formyltetrahydrofolate:L-methionyl-tRNA N-formyltransferase | (6S)-5,6,7,8-tetrahydrofolate + N-formylmethionyl-tRNA(fMet) <=> 10-formyltetrahydrofolate(2-) + Met-tRNA(Met) | intracellular | 2.1.2.9 | fmt [BARBAKC583_1320] | -
MNXR48613_i: L-Methionine:tRNAMet ligase (AMP-forming) | H(+) + diphosphate(3-) + AMP + Met-tRNA(Met) <=> ATP + L-methionine zwitterion + tRNA(Met) | intracellular | 6.1.1.10 | metG [BARBAKC583_0820] or MetaCyc_GHRY_821_MONOMER | -
MNXR55176_i: L-Cysteine:tRNA(Cys) ligase (AMP-forming) | H(+) + ATP + L-cysteine zwitterion + tRNA(Cys) <=> diphosphate(3-) + AMP + L-cysteinyl-tRNA(Cys) | intracellular | 6.1.1.16 | cysS [BARBAKC583_0481] or MetaCyc_GHRY_481_MONOMER | -
MNXR48752_i: L-glutamate:tRNA(Glu) ligase (AMP-forming) | ATP + L-glutamate + tRNA(Glu) <=> diphosphate(3-) + AMP + L-glutamyl-tRNA(Glu) | intracellular | 6.1.1.17, 6.1.1.24 | gltX [BARBAKC583_0600] or gltX [BARBAKC583_0607] or MetaCyc_GHRY_600_MONOMER or MetaCyc_GHRY_607_MONOMER | -
MNXR59559_i: Glu-tRNA(Gln):L-glutamine amido-ligase(ADP-forming) | H2O + ATP + L-glutamine zwitterion + L-glutamyl-tRNA(Glu) <=> 2 H(+) + ADP + L-glutamate + Gln-tRNA(Gln) + phosphate | intracellular | 6.3.5.7 | gatB [BARBAKC583_0554] or gatA [BARBAKC583_0835] or gatC [BARBAKC583_0836] or MetaCyc_GHRY_554_MONOMER or MetaCyc_GHRY_836_MONOMER or MetaCyc_GHRY_837_MONOMER | -
MNXR35885_i: L-Glutamine:tRNA(Gln) ligase (AMP-forming) | H(+) + diphosphate(3-) + AMP + Gln-tRNA(Gln) <=> ATP + L-glutamine zwitterion + tRNA(Gln) | intracellular | 6.1.1.18 | - | -
MNXR36000_i: Asp-tRNA(Asn):L-glutamine amido-ligase (ADP-forming) | H2O + ATP + L-glutamine zwitterion + L-aspartyl-tRNA(Asn) <=> 2 H(+) + ADP + L-glutamate + Asn-tRNA(Asn) + phosphate | intracellular | 6.3.5.6 | gatB [BARBAKC583_0554] or gatA [BARBAKC583_0835] or gatC [BARBAKC583_0836] | -
MNXR48605_i: L-Asparagine:tRNA(Asn) ligase (AMP-forming) | H(+) + diphosphate(3-) + AMP + Asn-tRNA(Asn) <=> L-asparagine zwitterion + ATP + tRNA(Asn) | intracellular | 6.1.1.22 | - | -
MNXR59509_i: L-Glutamate:tRNA(Gln) ligase (AMP-forming) | H(+) + ATP + tRNA(Gln) + L-glutamate <=> diphosphate(3-) + AMP + L-glutamyl-tRNA(Glu) | intracellular | 6.1.1.24 | MetaCyc_GHRY_600_MONOMER | -
MNXR48610_i: L-Isoleucine:tRNA(Ile) ligase (AMP-forming) | H(+) + diphosphate(3-) + AMP + L-isoleucyl-tRNA(Ile) <=> L-isoleucine zwitterion + ATP + tRNA(Ile) | intracellular | 6.1.1.5 | ileS [BARBAKC583_1212] or MetaCyc_GHRY_1213_MONOMER | -
MNXR48609_i: L-Histidine:tRNA(His) ligase (AMP-forming) | H(+) + diphosphate(3-) + AMP + L-histidyl-tRNA(His) <=> L-histidine zwitterion + ATP + tRNA(His) | intracellular | 6.1.1.21 | hisS [BARBAKC583_1178] or MetaCyc_GHRY_1179_MONOMER | -
MNXR48614_i: L-Phenylalanine:tRNA(Ala) ligase (AMP-forming) | H(+) + diphosphate(3-) + AMP + L-phenylalanyl-tRNA(Phe) <=> ATP + tRNA(Phe) + L-phenylalanine | intracellular | 6.1.1.20 | pheT [BARBAKC583_1312] or pheS [BARBAKC583_1313] or MetaCyc_GHRY_1313_MONOMER or MetaCyc_GHRY_1314_MONOMER | -
MNXR48603_i: L-Arginine:tRNA(Arg) ligase (AMP-forming) | 2 H(+) + diphosphate(3-) + AMP + Arg-tRNA(Arg) <=> ATP + L-argininium(1+) + tRNA(Arg) | intracellular | 6.1.1.19 | argS [BARBAKC583_0749] or MetaCyc_GHRY_749_MONOMER | -
MNXR48608_i: glycine:tRNA(Gly) ligase (AMP-forming) | H(+) + diphosphate(3-) + AMP + glycyl-tRNA(Gly) <=> glycine + ATP + tRNA(Gly) | intracellular | 6.1.1.14 | glyS [BARBAKC583_0380] or BARBAKC583_RS01830 [BARBAKC583_0381] or MetaCyc_GHRY_380_MONOMER or MetaCyc_GHRY_381_MONOMER | -
MNXR55086_i: L-Aspartate:tRNA(Asp) ligase (AMP-forming) | ATP + L-aspartate(1-) + tRNA(Asp) <=> diphosphate(3-) + AMP + L-aspartyl-tRNA(Asn) | intracellular | 6.1.1.12, 6.1.1.23 | aspS [BARBAKC583_0868] or MetaCyc_GHRY_869_MONOMER | -
MNXR48615_i: L-Serine:tRNA(Ser) ligase (AMP-forming) | H(+) + diphosphate(3-) + AMP + L-seryl-tRNA(Ser) <=> ATP + L-serine + tRNA(Ser) | intracellular | 6.1.1.11 | serS [BARBAKC583_0519] or MetaCyc_GHRY_519_MONOMER | -
MNXR60695_i: L-serine:tRNASec ligase (AMP-forming) | H(+) + ATP + L-serine + tRNA(Sec) <=> diphosphate(3-) + AMP + L-seryl-tRNA(Sec) | intracellular | 6.1.1.11 | serS [BARBAKC583_0519] or MetaCyc_GHRY_519_MONOMER | -
MNXR50045_i: L-Valine:tRNAVal ligase (AMP-forming) | H(+) + diphosphate(3-) + AMP + L-valyl-tRNA(Val) <=> L-valine zwitterion + ATP + tRNA(Val) | intracellular | 6.1.1.9 | BARBAKC583_RS03165 [BARBAKC583_0654] or BARBAKC583_RS03330 [BARBAKC583_0687] or MetaCyc_GHRY_654_MONOMER or MetaCyc_GHRY_687_MONOMER | -
MNXR39686_i: L-Alanine:tRNA(Ala) ligase (AMP-forming) | H(+) + diphosphate(3-) + AMP + Ala-tRNA(Ala) <=> ATP + L-alanine zwitterion + tRNA(Ala) | intracellular | 6.1.1.7 | alaS [BARBAKC583_0728] or MetaCyc_GHRY_728_MONOMER | -
MNXR55679_i: L-Lysine:tRNALys ligase (AMP-forming) | H(+) + ATP + L-lysinium(1+) + MNXM95609 <=> diphosphate(3-) + AMP + L-lysyl-tRNA(Lys) | intracellular | 6.1.1.6 | BARBAKC583_RS06620 [BARBAKC583_1360] or MetaCyc_GHRY_1361_MONOMER | -
MNXR48611_i: L-Leucine:tRNA(Leu) ligase (AMP-forming) | H(+) + diphosphate(3-) + AMP + Leu-tRNA(Leu) <=> L-leucine zwitterion + ATP + tRNA(Leu) | intracellular | 6.1.1.4 | leuS [BARBAKC583_0104] or MetaCyc_GHRY_104_MONOMER | -
MNXR48616_i: L-Threonine:tRNA(Thr) ligase (AMP-forming) | H(+) + diphosphate(3-) + AMP + L-threonyl-tRNA(Thr) <=> L-threonine zwitterion + ATP + tRNA(Thr) | intracellular | 6.1.1.3 | thrS [BARBAKC583_0641] or MetaCyc_GHRY_641_MONOMER | -
MNXR48617_i: L-Tryptophan -tRNA(Trp) ligase (AMP-forming) | H(+) + diphosphate(3-) + AMP + L-tryptophyl-tRNA(Trp) <=> ATP + tRNA(Trp) + L-tryptophan zwitterion | intracellular | 6.1.1.2 | trpS [BARBAKC583_1167] or MetaCyc_GHRY_1168_MONOMER | -
MNXR39679_i: L-Tyrosine:tRNA(Tyr) ligase (AMP-forming) | H(+) + diphosphate(3-) + AMP + L-tyrosyl-tRNA(Tyr) <=> ATP + L-tyrosine zwitterion + tRNA(Tyr) | intracellular | 6.1.1.1 | tyrS [BARBAKC583_0806] or MetaCyc_GHRY_807_MONOMER | -
MNXR39691_i: L-proline:tRNA(Pro) ligase (AMP-forming) | H(+) + diphosphate(3-) + AMP + L-prolyl-tRNA(Pro) <=> L-proline + ATP + tRNA(Pro) | intracellular | 6.1.1.15 | proS [BARBAKC583_0794] or MetaCyc_GHRY_794_MONOMER | -